Phospholipid Biosynthesis CL(14:1(9Z)/15:1(9Z)/15:1(11Z)/24:1(11Z)) (PW760178)

Organism: Escherichia coli
Category: Metabolic

Summary:
Phospholipids are membrane components in E. coli. The major phospholipids of E. coli are phosphatidylethanolamine, phosphatidylglycerol and cardiolipin. All phospholipids contain sn-glycerol-3-phosphate esterified with fatty acids at the sn-1 and sn-2 positions. The reaction starts from a glycerone phosphate (dihydroxyacetone phosphate) produced in glycolysis. The glycerone phosphate is transformed to a sn-glycerol 3-phosphate (glycerol 3 phosphate) by NADPH driven glycerol-3-phosphate dehydrogenase. Sn-glycerol 3-phosphate is transformed to a 1-acyl-sn-glycerol 3-phosphate(1-oleyl-2-lyso-phosphatidate , 1-palmitoylglycerol 3-phosphate , 1-stearoyl-sn-glycerol 3-phosphate). This can be achieve by a sn-glycerol-3-phosphate 1-0-acyltransferase that interacts either with a long-chain acyl-CoA or with an acyl-[acp]. The 1-acyl-sn-glycerol 3-phosphate is transformed into a 1,2-diacyl-sn-glycerol 3-phosphate through a 1-acylglycerol-3-phosphate O-acyltransferase. This compound is then converted into a CPD-diacylglycerol through a CTP (phosphatidate cytididyltransferase. CPD-diacylglycerol can be transformed either to a L-1-phosphatidylserine or a L-1-phosphatidylglycerol-phosphate through a phosphatidylserine synthase or a phosphatidylglycerophosphate synthase respectively. The L-1-phosphatidylserine transforms into L-1-phosphatidylethanolamine through a phosphatidylserine decarboxylase, o the other hand L-1-phosphatidylglycerol-phosphate gets transformed into a L-1-phosphatidyl-glycerol through a phosphatidylglycerophosphatase. These 2 products combines produce a cardiolipin and a ethanolamine. The L-1 phosphatidyl-glycerol can also interact with cardiolipin synthase resulting in a glycerol and a cardiolipin.

References:
PMID 26443744